# Nitrogen metabolism - Corynebacterium pseudotuberculosis P54B96
KEGG pathway cpp00910
Organism: Corynebacterium pseudotuberculosis P54B96 (Prokaryotes > Bacteria > Actinomycetota > Corynebacterium)
Derived from the reference map by orthology, which does not show that the pathway is active here.
Class: Metabolism > Energy metabolism

Reactions
Nitrite => Nitric oxide. Nitric oxide + H2O + Ferricytochrome c <=> Nitrite + Ferrocytochrome c + H+ (R00783, EC 1.7.2.1). Catalysed by nitrite reductase (NO-forming): aniA (CpP54B96_0569).
Nitrite => Nitric oxide. Nitric oxide + H2O + Oxidized azurin <=> Nitrite + Reduced azurin + H+ (R00785, EC 1.7.2.1). Catalysed by nitrite reductase (NO-forming): aniA.
Nitric oxide => Nitrous oxide. 2 Nitric oxide + 2 Ferrocytochrome c + 2 H+ <=> Nitrous oxide + 2 Ferricytochrome c + H2O (R00294, EC 1.7.2.5). Catalysed by nitric oxide reductase subunit B: norB (CpP54B96_0131).
Nitrite => Ammonia. Ammonia + 2 H2O + 6 Ferricytochrome c <=> Nitrite + 6 Ferrocytochrome c + 6 H+ (R05712, EC 1.7.2.2). Catalysed by nitrite reductase (cytochrome c-552): nrfA (CpP54B96_1878); cytochrome c nitrite reductase small subunit: nrfC (CpP54B96_1879).
Ammonia => L-Glutamine. ATP + L-Glutamate + Ammonia <=> ADP + Orthophosphate + L-Glutamine (R00253, EC 6.3.1.2). Catalysed by glutamine synthetase: glnA2 (CpP54B96_1509), glnA (CpP54B96_1468).
L-Glutamate <=> Ammonia. L-Glutamate + NADP+ + H2O <=> 2-Oxoglutarate + Ammonia + NADPH + H+ (R00248, EC 1.4.1.4). Catalysed by glutamate dehydrogenase (NADP+): gdh (CpP54B96_1362).
CO2 => HCO3-. HCO3- + H+ <=> CO2 + H2O (R10092, EC 4.2.1.1). Catalysed by carbonic anhydrase: bca (CpP54B96_1797), cynT (CpP54B96_0593).
2-Nitropropane => Nitrite. Ethylnitronate + Oxygen + Reduced FMN <=> Acetaldehyde + Nitrite + FMN + H2O (R00025, EC 1.13.12.16). Catalysed by nitronate monooxygenase: yrpB (CpP54B96_0711).
